# Cardiolipin Biosynthesis CL(18:4(6Z,9Z,12Z,15Z)/14:0/18:4(6Z,9Z,12Z,15Z)/20:4(5Z,8Z,11Z,14Z)) (SMP0218944)

Organism: Homo sapiens
Category: Metabolite Pathway / Metabolic

## Summary
Cardiolipin (CL) is an important component of the inner mitochondrial membrane where it constitutes about 20% of the total lipid composition. It is essential for the optimal function of numerous enzymes that are involved in mitochondrial energy metabolism (Wikipedia). Cardiolipin biosynthesis occurs mainly in the mitochondria, but there also exists an alternative synthesis route for CDP-diacylglycerol that takes place in the endoplasmic reticulum. This second route may supplement this pathway. All membrane-localized enzymes are coloured dark green in the image. First, dihydroxyacetone phosphate (or glycerone phosphate) from glycolysis is used by the cytosolic enzyme glycerol-3-phosphate dehydrogenase [NAD(+)] to synthesize sn-glycerol 3-phosphate. Second, the mitochondrial outer membrane enzyme glycerol-3-phosphate acyltransferase esterifies an acyl-group to the sn-1 position of sn-glycerol 3-phosphate to form 1-acyl-sn-glycerol 3-phosphate (lysophosphatidic acid or LPA). Third, the enzyme 1-acyl-sn-glycerol-3-phosphate acyltransferase converts LPA into phosphatidic acid (PA or 1,2-diacyl-sn-glycerol 3-phosphate) by esterifying an acyl-group to the sn-2 position of the glycerol backbone. PA is then transferred to the inner mitochondrial membrane to continue cardiolipin synthesis. Fourth, magnesium-dependent phosphatidate cytidylyltransferase catalyzes the conversion of PA into CDP-diacylglycerol. Fifth, CDP-diacylglycerol--glycerol-3-phosphate 3-phosphatidyltransferase synthesizes phosphatidylglycerophosphate (PGP). Sixth, phosphatidylglycerophosphatase and protein-tyrosine phosphatase dephosphorylates PGP to form phosphatidylglycerol (PG). Last, cardiolipin synthase catalyzes the synthesis of cardiolipin by transferring a phosphatidyl group from a second CDP-diacylglycerol to PG. It requires a divalent metal cation cofactor.

## Proteins
Glycerol-3-phosphate dehydrogenase [NAD(+)], cytoplasmic (GPD1, P21695); 1-Acyl-sn-glycerol-3-phosphate acyltransferase epsilon (AGPAT5, Q9NUQ2); Phosphatidate cytidylyltransferase 2 (CDS2, O95674); CDP-diacylglycerol--glycerol-3-phosphate 3-phosphatidyltransferase, mitochondrial (PGS1, Q32NB8); Phosphatidylglycerophosphatase and protein-tyrosine phosphatase 1 (PTPMT1, Q8WUK0); Cardiolipin synthase (CRLS1, Q9UJA2); Glycerol-3-phosphate acyltransferase

## Genes in the diagram
GPAM

## Metabolites
Coenzyme A; Cytidine monophosphate; Cytidine triphosphate; Dihydroxyacetone phosphate; Glycerol 3-phosphate; Hydrogen Ion; LysoPA(18:4(6Z,9Z,12Z,15Z)/0:0); NAD; NADH; PA(18:4(6Z,9Z,12Z,15Z)/14:0); PG(16:0/16:0); Phosphate; Pyrophosphate; Stearidonoyl-CoA; Tetradecanoyl-CoA ; Water

## Reactions among these elements
1. Dihydroxyacetone phosphate + NADH => Glycerol 3-phosphate + NAD; catalysed by Glycerol-3-phosphate dehydrogenase [NAD(+)], cytoplasmic (GPD1)
2. Stearidonoyl-CoA + Glycerol 3-phosphate => Coenzyme A + LysoPA(18:4(6Z,9Z,12Z,15Z)/0:0); catalysed by Glycerol-3-phosphate acyltransferase (GPAM)

## References
PMID 16678169, PMID 21173190, PMID 22409430, PMID 18238778, PMID 16460752, PMID 24549054, PMID 7772607, PMID 14702039, PMID 17974005